De Novo Triacylglycerol Biosynthesis TG(16:1(9Z)/20:0/22:5(7Z,10Z,13Z,16Z,19Z)) (SMP0021260, PW022135)

Organism: Homo sapiens
Category: Metabolic

Description
A triglyceride (TG, triacylglycerol, TAG, or triacylglyceride) is an ester derived from glycerol and three fatty acids. Triglycerides are the main constituents of body fat in humans and other animals, as well as vegetable fat. They are also present in the blood to enable the bidirectional transference of adipose fat and blood glucose from the liver, and are a major component of human skin oils. (Wikipedia) De novo biosynthesis of triglycerides is also known as the phosphatidic acid pathway, and it is mainly associated with the liver and adipose tissue. All membrane-localized enzymes are coloured dark green in the image. First, dihydroxyacetone phosphate (or glycerone phosphate) from glycolysis is used by the cytosolic enzyme glycerol-3-phosphate dehydrogenase [NAD(+)] to synthesize sn-glycerol 3-phosphate. Second, the mitochondrial outer membrane enzyme glycerol-3-phosphate acyltransferase esterifies an acyl-group to the sn-1 position of sn-glycerol 3-phosphate to form 1-acyl-sn-glycerol 3-phosphate (lysophosphatidic acid or LPA). The next three steps are localized to the endoplasmic reticulum membrane. The enzyme 1-acyl-sn-glycerol-3-phosphate acyltransferase converts LPA into phosphatidic acid (1,2-diacyl-sn-glycerol 3-phosphate) by esterifying an acyl-group to the sn-2 position of the glycerol backbone. Next, magnesium-dependent phosphatidate phosphatase catalyzes the conversion of phosphatidic acid into diacylglycerol. Last, the enzyme diacylglycerol O-acyltransferase synthesizes triacylglycerol from diacylglycerol and a fatty acyl-CoA.

Proteins
Glycerol-3-phosphate acyltransferase 1, mitochondrial (GPAM, Q9HCL2); Glycerol-3-phosphate dehydrogenase [NAD(+)], cytoplasmic (GPD1, P21695); 1-acyl-sn-glycerol-3-phosphate acyltransferase alpha (AGPAT1, Q99943); Diacylglycerol O-acyltransferase 1 (DGAT1, O75907); Phosphatidate phosphatase LPIN1 (LPIN1, Q14693)

Metabolites
Clupanodonoyl-CoA; Coenzyme A; DG(16:1(9Z)/20:0/0:0); Dihydroxyacetone phosphate; Eicosanoyl-CoA; Glycerol 3-phosphate; Hydrogen Ion; LPA(16:1(9Z)/0:0); NAD; NADH; PA(16:1(9Z)/20:0); Palmitoleyl-CoA; Phosphate; TG(16:1(9Z)/20:0/22:5(7Z,10Z,13Z,16Z,19Z)); Water

Reactions and transport
1. NADH + Dihydroxyacetone phosphate + Hydrogen Ion => NAD + Glycerol 3-phosphate; catalyst: Glycerol-3-phosphate dehydrogenase [NAD(+)], cytoplasmic (GPD1)
2. Palmitoleyl-CoA + Glycerol 3-phosphate => Coenzyme A + LPA(16:1(9Z)/0:0); catalyst: Glycerol-3-phosphate acyltransferase 1, mitochondrial (GPAM)
3. Eicosanoyl-CoA + LPA(16:1(9Z)/0:0) => Coenzyme A + PA(16:1(9Z)/20:0); catalyst: 1-acyl-sn-glycerol-3-phosphate acyltransferase alpha (AGPAT1)
4. Water + PA(16:1(9Z)/20:0) => DG(16:1(9Z)/20:0/0:0) + Phosphate; catalyst: Phosphatidate phosphatase LPIN1 (LPIN1)
5. Clupanodonoyl-CoA + DG(16:1(9Z)/20:0/0:0) => Coenzyme A + TG(16:1(9Z)/20:0/22:5(7Z,10Z,13Z,16Z,19Z)); catalyst: Diacylglycerol O-acyltransferase 1 (DGAT1)

Linked pathways
Glycolysis via Dihydroxyacetone phosphate

References
PMID 18238778, PMID 21873652, PMID 16214399, PMID 8944226, PMID 24549054, PMID 7772607, PMID 14702039, PMID 17974005